salicin biosynthesis in Nostoc punctiforme
Subsystem of Nostoc-punctiforme (paromita98/RECONSTRUCTION-OF-GENOME-SCALE-METABOLIC-MODEL), a genome-scale metabolic model of Nostoc punctiforme. It holds 14 reactions and 4 genes.

1. 4-hydroxybenzaldehyde:NAD+ oxidoreductase (rxn00957_c0), EC 1.2.1.28
   H2O + NAD + p-Hydroxybenzaldehyde <-> 2 H+ + NADH + 4-Hydroxybenzoate  (cytosol)
   Genes: NC_010628_1_1438448_1439881

2. Aromatic alcohol:NAD+ oxidoreductase (rxn01293_c0), EC 1.1.1.90
   NAD + Phenylcarbinol <-> H+ + NADH + Benzaldehyde  (cytosol)

3. Benzaldehyde:NAD+ oxidoreductase (rxn01032_c0), EC 1.2.1.28
   H2O + NAD + Benzaldehyde <-> 2 H+ + NADH + Benzoate  (cytosol)
   Genes: NC_010628_1_1438448_1439881 or NC_010628_1_5750450_5749086

4. cyclohexanol:NAD+ oxidoreductase (rxn01597_c0), EC 1.1.1.90
   H+ + NADH + Cyclohexanone <-> NAD + Hexalin  (cytosol)

5. Phenylethylalcohol:NAD+ oxidoreductase (rxn01902_c0), EC 1.1.1.1
   NAD + 2-phenylethanol <-> H+ + NADH + alpha-Tolualdehyde  (cytosol)
   Genes: NC_010628_1_7714506_7713340

6. 4-Hydroxyphenylethanol:NAD+ oxidoreductase (rxn02996_c0), EC 1.1.1.1
   NAD + Tyrosol <-> H+ + NADH + 4-Hydroxyphenylacetaldehyde  (cytosol)
   Genes: NC_010628_1_7714506_7713340

7. p-Cumic alcohol:NAD+ oxidoreductase (rxn03547_c0), EC 1.1.1.90
   NAD + p-Cumic alcohol <-> H+ + NADH + Cuminaldehyde  (cytosol)

8. 4-Methylbenzyl alcohol:NAD+ oxidoreductase (rxn03594_c0), EC 1.1.1.90
   NAD + 4-Tolylcarbinol <-> H+ + NADH + p-Tolualdehyde  (cytosol)

9. p-Methylbenzaldehyde:NADP+ oxidoreductase (rxn03601_c0), EC 1.2.1.7
   H2O + NADP + p-Tolualdehyde <-> 2 H+ + NADPH + Toluate  (cytosol)
   Genes: NC_010628_1_1438448_1439881 or NC_010628_1_5750450_5749086 or NC_010628_1_981436_982713

10. Benzyl alcohol dehydrogenase (rxn03649_c0), EC 1.1.1.90
   NAD + 3-methylbenzylalcohol <-> H+ + NADH + m-Tolualdehyde  (cytosol)

11. rxn03935 (rxn03935_c0), EC 1.2.1.7
   H2O + NADP + m-Tolualdehyde <-> 2 H+ + NADPH + m-toluate  (cytosol)
   Genes: NC_010628_1_1438448_1439881 or NC_010628_1_5750450_5749086 or NC_010628_1_981436_982713

12. rxn03650 (rxn03650_c0), EC 1.1.1.90
   NAD + 2-Methylbenzyl alcohol <-> H+ + NADH + o-Tolualdehyde  (cytosol)

13. rxn03934 (rxn03934_c0), EC 1.2.1.7
   H2O + NADP + o-Tolualdehyde <-> 2 H+ + NADPH + o-Toluate  (cytosol)
   Genes: NC_010628_1_1438448_1439881 or NC_010628_1_5750450_5749086 or NC_010628_1_981436_982713

14. 3-hydroxybenzaldehyde:NAD+ oxidoreductase (rxn07482_c0), EC 1.2.1.28
   H2O + NAD + 3-Hydroxybenzaldehyde <-> 2 H+ + NADH + 3-Hydroxybenzoate  (cytosol)
   Genes: NC_010628_1_1438448_1439881